Organism: Pseudomonas aeruginosa
Category: Metabolite Pathway / Metabolic
Propagated by homology from SMP0001711

Description:
Phospholipids are membrane components in P. aeruginosa. All phospholipids contain sn-glycerol-3-phosphate esterified with fatty acids at the sn-1 and sn-2 positions. The reaction starts from a glycerone phosphate (dihydroxyacetone phosphate) produced in glycolysis. The glycerone phosphate is transformed into an sn-glycerol 3-phosphate (glycerol 3 phosphate) by NADPH-driven glycerol-3-phosphate dehydrogenase. sn-Glycerol 3-phosphate is transformed to a 1-acyl-sn-glycerol 3-phosphate (lysophosphatidic acid). This can be achieved by an sn-glycerol-3-phosphate acyltransferase that interacts either with a long-chain acyl-CoA or with an acyl-[acp]. The 1-acyl-sn-glycerol 3-phosphate is transformed into a 1,2-diacyl-sn-glycerol 3-phosphate (phosphatidic acid) through a 1-acylglycerol-3-phosphate O-acyltransferase. This compound is then converted into a CPD-diacylglycerol through a CTP phosphatidate cytididyltransferase. CPD-diacylglycerol can be transformed either into an L-1-phosphatidylserine or an L-1-phosphatidylglycerol-phosphate through a phosphatidylserine synthase or a phosphatidylglycerophosphate synthase, respectively. The L-1-phosphatidylserine transforms into L-1-phosphatidylethanolamine through a phosphatidylserine decarboxylase. On the other hand, L-1-phosphatidylglycerol-phosphate gets transformed into an L-1-phosphatidyl-glycerol through a phosphatidylglycerophosphatase. These 2 products combine to produce a cardiolipin and an ethanolamine. The L-1 phosphatidyl-glycerol can also interact with cardiolipin synthase resulting in a glycerol and a cardiolipin.

Steps:
1. Dihydroxyacetone phosphate + Hydrogen Ion + NADPH => NADP + Glycerol 3-phosphate; enzyme: glycerol-3-phosphate dehydrogenase (aerobic); EC 1.1.1.94
2. 9,10-Methylenehexadecanoyl-CoA + Glycerol 3-phosphate => Coenzyme A + LPA(17:0cycw7/0:0); enzyme: Glycerol-3-phosphate acyltransferase (plsB)
3. LPA(17:0cycw7/0:0) + Palmitoleyl-CoA => Coenzyme A + PA(17:0cycw7/16:1(9Z))
4. Cytidine triphosphate + Hydrogen Ion + PA(17:0cycw7/16:1(9Z)) => CDP-DG(17:0cycw7/16:1(9Z)) + Pyrophosphate
5. CDP-DG(17:0cycw7/16:1(9Z)) + L-Serine => PS(17:0cycw7/16:1(9Z)) + Cytidine monophosphate + Hydrogen Ion
6. PS(17:0cycw7/16:1(9Z)) + Hydrogen Ion => PE(17:0cycw7/16:1(9Z)) + Carbon dioxide; enzyme: Phosphatidylserine decarboxylase proenzyme (psd)
7. CDP-DG(17:0cycw7/16:1(9Z)) + Glycerol 3-phosphate => Cytidine monophosphate + Hydrogen Ion + PGP(17:0cycw7/16:1(9Z)); EC 2.7.8.5
8. Water + PGP(17:0cycw7/16:1(9Z)) => PG(17:0cycw7/16:1(9Z)) + Phosphate; enzyme: phosphatidylglycerophosphatase
9. PE(17:0cycw7/16:1(9Z)) + PG(17:0cycw7/16:1(9Z)) => Ethanolamine + CL(17:0cycw7/16:1(9Z)/17:0cycw7/16:1(9Z))
10. 2 PG(17:0cycw7/16:1(9Z)) => Glycerol + CL(17:0cycw7/16:1(9Z)/17:0cycw7/16:1(9Z)); enzyme: cardiolipin synthase (clsA); EC 2.7.8.-
11. LPA(17:0cycw7/0:0) + acyl-[acp] => a holo-[acyl-carrier protein] + PA(17:0cycw7/16:1(9Z)); EC 2.3.1.51
12. acyl-[acp] + Glycerol 3-phosphate => LPA(17:0cycw7/0:0) + a holo-[acyl-carrier protein]; enzyme: Glycerol-3-phosphate acyltransferase (plsB); EC 2.3.1.15

Linked pathways:
Glycolysis and Pyruvate Dehydrogenase (SMP0000807) via Dihydroxyacetone phosphate

Proteins:
Cardiolipin synthase A (clsA, B7V5T6); acyl-[acp]; Phosphatidylserine decarboxylase proenzyme (psd, A6VD70); Glycerol-3-phosphate acyltransferase (plsB, B7V2U0)

Metabolites:
9,10-Methylenehexadecanoyl-CoA; CDP-DG(17:0cycw7/16:1(9Z)); CL(17:0cycw7/16:1(9Z)/17:0cycw7/16:1(9Z)); Carbon dioxide; Coenzyme A; Cytidine monophosphate; Cytidine triphosphate; Dihydroxyacetone phosphate; Ethanolamine; Glycerol; Glycerol 3-phosphate; Hydrogen Ion; L-Serine; LPA(17:0cycw7/0:0); NADP; NADPH; PA(17:0cycw7/16:1(9Z)); PE(17:0cycw7/16:1(9Z)); PG(17:0cycw7/16:1(9Z)); PGP(17:0cycw7/16:1(9Z)); PS(17:0cycw7/16:1(9Z)); Palmitoleyl-CoA; Phosphate; Pyrophosphate; Water; a holo-[acyl-carrier protein]

References:
PMID 17038190, PMID 28767643, PMID 8654980, PMID 10984043, PMID 19047519

Pathway: Phospholipid Biosynthesis CL(17:0cycw7/16:1(9Z)/17:0cycw7/16:1(9Z)) (SMP0122021, PW123329)